One subsystem of tscotoductus (SophiaSantos/DesignOptimizationMicrobialCommunities), a genome-scale metabolic model of an organism or community that the file does not name: 3 reactions.
The model file names no subsystems; reactions are grouped by the subsystem or pathway that their identifiers have in BiGG, VMH, KEGG or MetaCyc, so a group may be only a fragment of its pathway.

1. 1D-myo-Inositol 3-phosphate + H2O => myo-Inositol + Orthophosphate
   1D-myo-Inositol 3-phosphate + H2O => Orthophosphate + myo-Inositol  (cytoplasmic)

2. myo-Inositol + NAD+ <=> 2,4,6/3,5-Pentahydroxycyclohexanone + NADH + H+
   myo-Inositol + NAD+ <=> 2,4,6/3,5-Pentahydroxycyclohexanone + NADH + H+  (cytoplasmic)

3. ATP + D-Glucose <=> ADP + D-Glucose 6-phosphate
   D-Glucose + ATP <=> ADP + D-Glucose 6-phosphate  (cytoplasmic)

Subsystem: Streptomycin biosynthesis